Methionine Metabolism in an organism or community that the file does not name
Subsystem of l_rhamnosus_GG (BioSystemsUM/lab_models), a genome-scale metabolic model of an organism or community that the file does not name. It holds 11 reactions and 10 genes.
The model file names no subsystems; reactions are grouped by the subsystem or pathway that their identifiers have in BiGG, VMH, KEGG or MetaCyc, so a group may be only a fragment of its pathway.

1. S-adenosylhomocysteine nucleosidase (AHCYSNS), EC 3.2.2.9
   S-Adenosyl-L-homocysteine + H2O => Adenine + S-Ribosyl-L-homocysteine  (cytoplasm)
   Genes: LG02007

2. S-ribosylhomocysteine cleavage enzyme (RHCCE), EC 4.4.1.21
   S-Ribosyl-L-homocysteine => 4,5-dihydroxy-2,3-pentanedione + L-Homocysteine  (cytoplasm)
   Genes: LG00750

3. 4,5-dihydroxy-2,3-pentanedione cyclization (spontaneous) (DHPTDCs2)
   4,5-dihydroxy-2,3-pentanedione => (2R,4S)-2-methyl-2,4-dihydroxydihydrofuran-3-one  (cytoplasm)

4. (2R,4S)-2-methyl-2,3,3,4-tetrahydroxytetrahydrofuran synthesis (spontaneous) (MTHTHFSs)
   H2O + (2R,4S)-2-methyl-2,4-dihydroxydihydrofuran-3-one => (2R,4S)-2-methyl-2,3,3,4-tetrahydroxytetrahydrofuran  (cytoplasm)

5. Methionine synthase (METS), EC 2.1.1.13
   5-Methyltetrahydrofolate + L-Homocysteine => H+ + L-Methionine + 5,6,7,8-Tetrahydrofolate  (cytoplasm)
   Genes: LG00749 or LG00597

6. Methionine adenosyltransferase (METAT), EC 2.5.1.6
   ATP + H2O + L-Methionine => S-Adenosyl-L-methionine + Phosphate + Diphosphate  (cytoplasm)
   Genes: LG00842

7. 5-methyltetrahydropteroyltriglutamate---homocysteine S-methyltransferase (MS), EC 2.1.1.14
   L-Homocysteine + 5 Methyltetrahydropteroyltri L glutamate C25H36N8O12 => Tetrahydropteroyltri L glutamate C24H34N8O12 + L-Methionine  (cytoplasm)
   Genes: LG00749

8. Homoserine O trans acetylase (HSERTA), EC 2.3.1.31
   Acetyl-CoA + L-Homoserine <=> O Acetyl L homoserine + CoA  (cytoplasm)
   Genes: LG02288

9. Metb1 (rev) (METB1), EC 2.5.1.48
   O Acetyl L homoserine + L-Cysteine => Acetate + L-Cystathionine + H+  (cytoplasm)

10. Cystathione b lyase (CYSTL), EC 4.4.1.8
   L-Cystathionine + H2O => Ammonium + L-Homocysteine + Pyruvate  (cytoplasm)
   Genes: LG00351 or LG01535 or LG00857

11. Cystathionine g lyase (CYSTGL), EC 4.4.1.1
   L-Cystathionine + H2O => 2-Oxobutanoate + Ammonium + L-Cysteine  (cytoplasm)
   Genes: LG00571